One subsystem of iLB1027_lipid (pwendering/respiration_modelling), a genome-scale metabolic model of an organism or community that the file does not name: 1121 reactions and 6 genes (part 10 of 10).

reaction | equation | compartment | EC | gene rule | PMID
Phospholipid: diacylglycerol acyltransferase (20:5(5Z,8Z,11Z,14Z,17Z)/20:5(5Z,8Z,11Z,14Z,17Z)/20:4(5Z,8Z,11Z,14Z)) | 1,2-Diacyl-sn-glycerol(20:5(5Z,8Z,11Z,14Z,17Z)/20:5(5Z,8Z,11Z,14Z,17Z)) + Phosphatidylcholine(18:2(9Z,12Z)/20:4(5Z,8Z,11Z,14Z)) => 1-18:2(9Z,12Z)-2-lysophosphatidylcholine + Triacylglycerol (20:5(5Z,8Z,11Z,14Z,17Z)/20:5(5Z,8Z,11Z,14Z,17Z)/20:4(5Z,8Z,11Z,14Z)) | cytoplasm | 2.3.1.158 | 303064 | -
Phospholipid: diacylglycerol acyltransferase (20:5(5Z,8Z,11Z,14Z,17Z)/20:5(5Z,8Z,11Z,14Z,17Z)/20:4(5Z,8Z,11Z,14Z)) | 1,2-Diacyl-sn-glycerol(20:5(5Z,8Z,11Z,14Z,17Z)/20:5(5Z,8Z,11Z,14Z,17Z)) + Phosphatidylcholine(18:1(9Z)/20:4(5Z,8Z,11Z,14Z)) => 1-18:1(9Z)-2-lysophosphatidylcholine + Triacylglycerol (20:5(5Z,8Z,11Z,14Z,17Z)/20:5(5Z,8Z,11Z,14Z,17Z)/20:4(5Z,8Z,11Z,14Z)) | cytoplasm | 2.3.1.158 | 303064 | -
Phospholipid: diacylglycerol acyltransferase (20:5(5Z,8Z,11Z,14Z,17Z)/20:5(5Z,8Z,11Z,14Z,17Z)/20:4(5Z,8Z,11Z,14Z)) | 1,2-Diacyl-sn-glycerol(20:5(5Z,8Z,11Z,14Z,17Z)/20:5(5Z,8Z,11Z,14Z,17Z)) + Phosphatidylcholine(20:5(5Z,8Z,11Z,14Z,17Z)/20:4(5Z,8Z,11Z,14Z)) => 1-20:5(5Z,8Z,11Z,14Z,17Z)-2-lysophosphatidylcholine + Triacylglycerol (20:5(5Z,8Z,11Z,14Z,17Z)/20:5(5Z,8Z,11Z,14Z,17Z)/20:4(5Z,8Z,11Z,14Z)) | cytoplasm | 2.3.1.158 | 303064 | -
Phospholipid: diacylglycerol acyltransferase (20:5(5Z,8Z,11Z,14Z,17Z)/20:5(5Z,8Z,11Z,14Z,17Z)/20:4(5Z,8Z,11Z,14Z)) | 1,2-Diacyl-sn-glycerol(20:5(5Z,8Z,11Z,14Z,17Z)/20:5(5Z,8Z,11Z,14Z,17Z)) + Phosphatidylcholine(22:6(4Z,7Z,10Z,13Z,16Z,19Z)/20:4(5Z,8Z,11Z,14Z)) => 1-22:6(4Z,7Z,10Z,13Z,16Z,19Z)-2-lysophosphatidylcholine + Triacylglycerol (20:5(5Z,8Z,11Z,14Z,17Z)/20:5(5Z,8Z,11Z,14Z,17Z)/20:4(5Z,8Z,11Z,14Z)) | cytoplasm | 2.3.1.158 | 303064 | -
Phospholipid: diacylglycerol acyltransferase (20:5(5Z,8Z,11Z,14Z,17Z)/20:5(5Z,8Z,11Z,14Z,17Z)/20:4(5Z,8Z,11Z,14Z)) | 1,2-Diacyl-sn-glycerol(20:5(5Z,8Z,11Z,14Z,17Z)/20:5(5Z,8Z,11Z,14Z,17Z)) + Phosphatidylethanolamine(14:0/20:4(5Z,8Z,11Z,14Z)) => 1-14:0-2-lysophosphatidylethanolamine + Triacylglycerol (20:5(5Z,8Z,11Z,14Z,17Z)/20:5(5Z,8Z,11Z,14Z,17Z)/20:4(5Z,8Z,11Z,14Z)) | cytoplasm | 2.3.1.158 | 303064 | -
Phospholipid: diacylglycerol acyltransferase (20:5(5Z,8Z,11Z,14Z,17Z)/20:5(5Z,8Z,11Z,14Z,17Z)/20:4(5Z,8Z,11Z,14Z)) | 1,2-Diacyl-sn-glycerol(20:5(5Z,8Z,11Z,14Z,17Z)/20:5(5Z,8Z,11Z,14Z,17Z)) + Phosphatidylethanolamine(16:0/20:4(5Z,8Z,11Z,14Z)) => 1-16:0-2-lysophosphatidylethanolamine + Triacylglycerol (20:5(5Z,8Z,11Z,14Z,17Z)/20:5(5Z,8Z,11Z,14Z,17Z)/20:4(5Z,8Z,11Z,14Z)) | cytoplasm | 2.3.1.158 | 303064 | -
Phospholipid: diacylglycerol acyltransferase (20:5(5Z,8Z,11Z,14Z,17Z)/20:5(5Z,8Z,11Z,14Z,17Z)/20:4(5Z,8Z,11Z,14Z)) | 1,2-Diacyl-sn-glycerol(20:5(5Z,8Z,11Z,14Z,17Z)/20:5(5Z,8Z,11Z,14Z,17Z)) + Phosphatidylethanolamine(16:1(9Z)/20:4(5Z,8Z,11Z,14Z)) => 1-16:1(9Z)-2-lysophosphatidylethanolamine + Triacylglycerol (20:5(5Z,8Z,11Z,14Z,17Z)/20:5(5Z,8Z,11Z,14Z,17Z)/20:4(5Z,8Z,11Z,14Z)) | cytoplasm | 2.3.1.158 | 303064 | -
Phospholipid: diacylglycerol acyltransferase (20:5(5Z,8Z,11Z,14Z,17Z)/20:5(5Z,8Z,11Z,14Z,17Z)/20:4(5Z,8Z,11Z,14Z)) | 1,2-Diacyl-sn-glycerol(20:5(5Z,8Z,11Z,14Z,17Z)/20:5(5Z,8Z,11Z,14Z,17Z)) + Phosphatidylethanolamine(18:0/20:4(5Z,8Z,11Z,14Z)) => 1-18:0-2-lysophosphatidylethanolamine + Triacylglycerol (20:5(5Z,8Z,11Z,14Z,17Z)/20:5(5Z,8Z,11Z,14Z,17Z)/20:4(5Z,8Z,11Z,14Z)) | cytoplasm | 2.3.1.158 | 303064 | -
Phospholipid: diacylglycerol acyltransferase (20:5(5Z,8Z,11Z,14Z,17Z)/20:5(5Z,8Z,11Z,14Z,17Z)/20:4(5Z,8Z,11Z,14Z)) | 1,2-Diacyl-sn-glycerol(20:5(5Z,8Z,11Z,14Z,17Z)/20:5(5Z,8Z,11Z,14Z,17Z)) + Phosphatidylethanolamine(18:2(9Z,12Z)/20:4(5Z,8Z,11Z,14Z)) => 1-18:2(9Z,12Z)-2-lysophosphatidylethanolamine + Triacylglycerol (20:5(5Z,8Z,11Z,14Z,17Z)/20:5(5Z,8Z,11Z,14Z,17Z)/20:4(5Z,8Z,11Z,14Z)) | cytoplasm | 2.3.1.158 | 303064 | -
Phospholipid: diacylglycerol acyltransferase (20:5(5Z,8Z,11Z,14Z,17Z)/20:5(5Z,8Z,11Z,14Z,17Z)/20:4(5Z,8Z,11Z,14Z)) | 1,2-Diacyl-sn-glycerol(20:5(5Z,8Z,11Z,14Z,17Z)/20:5(5Z,8Z,11Z,14Z,17Z)) + Phosphatidylethanolamine(18:1(9Z)/20:4(5Z,8Z,11Z,14Z)) => 1-18:1(9Z)-2-lysophosphatidylethanolamine + Triacylglycerol (20:5(5Z,8Z,11Z,14Z,17Z)/20:5(5Z,8Z,11Z,14Z,17Z)/20:4(5Z,8Z,11Z,14Z)) | cytoplasm | 2.3.1.158 | 303064 | -
Phospholipid: diacylglycerol acyltransferase (20:5(5Z,8Z,11Z,14Z,17Z)/20:5(5Z,8Z,11Z,14Z,17Z)/20:4(5Z,8Z,11Z,14Z)) | 1,2-Diacyl-sn-glycerol(20:5(5Z,8Z,11Z,14Z,17Z)/20:5(5Z,8Z,11Z,14Z,17Z)) + Phosphatidylethanolamine(20:5(5Z,8Z,11Z,14Z,17Z)/20:4(5Z,8Z,11Z,14Z)) => 1-20:5(5Z,8Z,11Z,14Z,17Z)-2-lysophosphatidylethanolamine + Triacylglycerol (20:5(5Z,8Z,11Z,14Z,17Z)/20:5(5Z,8Z,11Z,14Z,17Z)/20:4(5Z,8Z,11Z,14Z)) | cytoplasm | 2.3.1.158 | 303064 | -
Phospholipid: diacylglycerol acyltransferase (20:5(5Z,8Z,11Z,14Z,17Z)/20:5(5Z,8Z,11Z,14Z,17Z)/20:4(5Z,8Z,11Z,14Z)) | 1,2-Diacyl-sn-glycerol(20:5(5Z,8Z,11Z,14Z,17Z)/20:5(5Z,8Z,11Z,14Z,17Z)) + Phosphatidylethanolamine(22:6(4Z,7Z,10Z,13Z,16Z,19Z)/20:4(5Z,8Z,11Z,14Z)) => 1-22:6(4Z,7Z,10Z,13Z,16Z,19Z)-2-lysophosphatidylethanolamine + Triacylglycerol (20:5(5Z,8Z,11Z,14Z,17Z)/20:5(5Z,8Z,11Z,14Z,17Z)/20:4(5Z,8Z,11Z,14Z)) | cytoplasm | 2.3.1.158 | 303064 | -
Phospholipid: diacylglycerol acyltransferase (20:5(5Z,8Z,11Z,14Z,17Z)/20:5(5Z,8Z,11Z,14Z,17Z)/20:5(5Z,8Z,11Z,14Z,17Z)) | 1,2-Diacyl-sn-glycerol(20:5(5Z,8Z,11Z,14Z,17Z)/20:5(5Z,8Z,11Z,14Z,17Z)) + Phosphatidylcholine(14:0/20:5(5Z,8Z,11Z,14Z,17Z)) => 1-14:0-2-lysophosphatidylcholine + Triacylglycerol (20:5(5Z,8Z,11Z,14Z,17Z)/20:5(5Z,8Z,11Z,14Z,17Z)/20:5(5Z,8Z,11Z,14Z,17Z)) | cytoplasm | 2.3.1.158 | 303064 | -
Phospholipid: diacylglycerol acyltransferase (20:5(5Z,8Z,11Z,14Z,17Z)/20:5(5Z,8Z,11Z,14Z,17Z)/20:5(5Z,8Z,11Z,14Z,17Z)) | 1,2-Diacyl-sn-glycerol(20:5(5Z,8Z,11Z,14Z,17Z)/20:5(5Z,8Z,11Z,14Z,17Z)) + Phosphatidylcholine(16:0/20:5(5Z,8Z,11Z,14Z,17Z)) => 1-16:0-2-lysophosphatidylcholine + Triacylglycerol (20:5(5Z,8Z,11Z,14Z,17Z)/20:5(5Z,8Z,11Z,14Z,17Z)/20:5(5Z,8Z,11Z,14Z,17Z)) | cytoplasm | 2.3.1.158 | 303064 | -
Phospholipid: diacylglycerol acyltransferase (20:5(5Z,8Z,11Z,14Z,17Z)/20:5(5Z,8Z,11Z,14Z,17Z)/20:5(5Z,8Z,11Z,14Z,17Z)) | 1,2-Diacyl-sn-glycerol(20:5(5Z,8Z,11Z,14Z,17Z)/20:5(5Z,8Z,11Z,14Z,17Z)) + Phosphatidylcholine(16:1(9Z)/20:5(5Z,8Z,11Z,14Z,17Z)) => 1-16:1(9Z)-2-lysophosphatidylcholine + Triacylglycerol (20:5(5Z,8Z,11Z,14Z,17Z)/20:5(5Z,8Z,11Z,14Z,17Z)/20:5(5Z,8Z,11Z,14Z,17Z)) | cytoplasm | 2.3.1.158 | 303064 | -
Phospholipid: diacylglycerol acyltransferase (20:5(5Z,8Z,11Z,14Z,17Z)/20:5(5Z,8Z,11Z,14Z,17Z)/20:5(5Z,8Z,11Z,14Z,17Z)) | 1,2-Diacyl-sn-glycerol(20:5(5Z,8Z,11Z,14Z,17Z)/20:5(5Z,8Z,11Z,14Z,17Z)) + Phosphatidylcholine(18:0/20:5(5Z,8Z,11Z,14Z,17Z)) => 1-18:0-2-lysophosphatidylcholine + Triacylglycerol (20:5(5Z,8Z,11Z,14Z,17Z)/20:5(5Z,8Z,11Z,14Z,17Z)/20:5(5Z,8Z,11Z,14Z,17Z)) | cytoplasm | 2.3.1.158 | 303064 | -
Phospholipid: diacylglycerol acyltransferase (20:5(5Z,8Z,11Z,14Z,17Z)/20:5(5Z,8Z,11Z,14Z,17Z)/20:5(5Z,8Z,11Z,14Z,17Z)) | 1,2-Diacyl-sn-glycerol(20:5(5Z,8Z,11Z,14Z,17Z)/20:5(5Z,8Z,11Z,14Z,17Z)) + Phosphatidylcholine(18:1(9Z)/20:5(5Z,8Z,11Z,14Z,17Z)) => 1-18:1(9Z)-2-lysophosphatidylcholine + Triacylglycerol (20:5(5Z,8Z,11Z,14Z,17Z)/20:5(5Z,8Z,11Z,14Z,17Z)/20:5(5Z,8Z,11Z,14Z,17Z)) | cytoplasm | 2.3.1.158 | 303064 | -
Phospholipid: diacylglycerol acyltransferase (20:5(5Z,8Z,11Z,14Z,17Z)/20:5(5Z,8Z,11Z,14Z,17Z)/20:5(5Z,8Z,11Z,14Z,17Z)) | 1,2-Diacyl-sn-glycerol(20:5(5Z,8Z,11Z,14Z,17Z)/20:5(5Z,8Z,11Z,14Z,17Z)) + Phosphatidylcholine(20:5(5Z,8Z,11Z,14Z,17Z)/20:5(5Z,8Z,11Z,14Z,17Z)) => 1-20:5(5Z,8Z,11Z,14Z,17Z)-2-lysophosphatidylcholine + Triacylglycerol (20:5(5Z,8Z,11Z,14Z,17Z)/20:5(5Z,8Z,11Z,14Z,17Z)/20:5(5Z,8Z,11Z,14Z,17Z)) | cytoplasm | 2.3.1.158 | 303064 | -
Phospholipid: diacylglycerol acyltransferase (20:5(5Z,8Z,11Z,14Z,17Z)/20:5(5Z,8Z,11Z,14Z,17Z)/20:5(5Z,8Z,11Z,14Z,17Z)) | 1,2-Diacyl-sn-glycerol(20:5(5Z,8Z,11Z,14Z,17Z)/20:5(5Z,8Z,11Z,14Z,17Z)) + Phosphatidylcholine(22:6(4Z,7Z,10Z,13Z,16Z,19Z)/20:5(5Z,8Z,11Z,14Z,17Z)) => 1-22:6(4Z,7Z,10Z,13Z,16Z,19Z)-2-lysophosphatidylcholine + Triacylglycerol (20:5(5Z,8Z,11Z,14Z,17Z)/20:5(5Z,8Z,11Z,14Z,17Z)/20:5(5Z,8Z,11Z,14Z,17Z)) | cytoplasm | 2.3.1.158 | 303064 | -
Phospholipid: diacylglycerol acyltransferase (20:5(5Z,8Z,11Z,14Z,17Z)/20:5(5Z,8Z,11Z,14Z,17Z)/20:5(5Z,8Z,11Z,14Z,17Z)) | 1,2-Diacyl-sn-glycerol(20:5(5Z,8Z,11Z,14Z,17Z)/20:5(5Z,8Z,11Z,14Z,17Z)) + Phosphatidylcholine(18:2(9Z,12Z)/20:5(5Z,8Z,11Z,14Z,17Z)) => 1-18:2(9Z,12Z)-2-lysophosphatidylcholine + Triacylglycerol (20:5(5Z,8Z,11Z,14Z,17Z)/20:5(5Z,8Z,11Z,14Z,17Z)/20:5(5Z,8Z,11Z,14Z,17Z)) | cytoplasm | 2.3.1.158 | 303064 | -
Phospholipid: diacylglycerol acyltransferase (20:5(5Z,8Z,11Z,14Z,17Z)/20:5(5Z,8Z,11Z,14Z,17Z)/20:5(5Z,8Z,11Z,14Z,17Z)) | 1,2-Diacyl-sn-glycerol(20:5(5Z,8Z,11Z,14Z,17Z)/20:5(5Z,8Z,11Z,14Z,17Z)) + Phosphatidylethanolamine(14:0/20:5(5Z,8Z,11Z,14Z,17Z)) => 1-14:0-2-lysophosphatidylethanolamine + Triacylglycerol (20:5(5Z,8Z,11Z,14Z,17Z)/20:5(5Z,8Z,11Z,14Z,17Z)/20:5(5Z,8Z,11Z,14Z,17Z)) | cytoplasm | 2.3.1.158 | 303064 | -
Phospholipid: diacylglycerol acyltransferase (20:5(5Z,8Z,11Z,14Z,17Z)/20:5(5Z,8Z,11Z,14Z,17Z)/20:5(5Z,8Z,11Z,14Z,17Z)) | 1,2-Diacyl-sn-glycerol(20:5(5Z,8Z,11Z,14Z,17Z)/20:5(5Z,8Z,11Z,14Z,17Z)) + Phosphatidylethanolamine(16:0/20:5(5Z,8Z,11Z,14Z,17Z)) => 1-16:0-2-lysophosphatidylethanolamine + Triacylglycerol (20:5(5Z,8Z,11Z,14Z,17Z)/20:5(5Z,8Z,11Z,14Z,17Z)/20:5(5Z,8Z,11Z,14Z,17Z)) | cytoplasm | 2.3.1.158 | 303064 | -
Phospholipid: diacylglycerol acyltransferase (20:5(5Z,8Z,11Z,14Z,17Z)/20:5(5Z,8Z,11Z,14Z,17Z)/20:5(5Z,8Z,11Z,14Z,17Z)) | 1,2-Diacyl-sn-glycerol(20:5(5Z,8Z,11Z,14Z,17Z)/20:5(5Z,8Z,11Z,14Z,17Z)) + Phosphatidylethanolamine(16:1(9Z)/20:5(5Z,8Z,11Z,14Z,17Z)) => 1-16:1(9Z)-2-lysophosphatidylethanolamine + Triacylglycerol (20:5(5Z,8Z,11Z,14Z,17Z)/20:5(5Z,8Z,11Z,14Z,17Z)/20:5(5Z,8Z,11Z,14Z,17Z)) | cytoplasm | 2.3.1.158 | 303064 | -
Phospholipid: diacylglycerol acyltransferase (20:5(5Z,8Z,11Z,14Z,17Z)/20:5(5Z,8Z,11Z,14Z,17Z)/20:5(5Z,8Z,11Z,14Z,17Z)) | 1,2-Diacyl-sn-glycerol(20:5(5Z,8Z,11Z,14Z,17Z)/20:5(5Z,8Z,11Z,14Z,17Z)) + Phosphatidylethanolamine(18:0/20:5(5Z,8Z,11Z,14Z,17Z)) => 1-18:0-2-lysophosphatidylethanolamine + Triacylglycerol (20:5(5Z,8Z,11Z,14Z,17Z)/20:5(5Z,8Z,11Z,14Z,17Z)/20:5(5Z,8Z,11Z,14Z,17Z)) | cytoplasm | 2.3.1.158 | 303064 | -
Phospholipid: diacylglycerol acyltransferase (20:5(5Z,8Z,11Z,14Z,17Z)/20:5(5Z,8Z,11Z,14Z,17Z)/20:5(5Z,8Z,11Z,14Z,17Z)) | 1,2-Diacyl-sn-glycerol(20:5(5Z,8Z,11Z,14Z,17Z)/20:5(5Z,8Z,11Z,14Z,17Z)) + Phosphatidylethanolamine(18:1(9Z)/20:5(5Z,8Z,11Z,14Z,17Z)) => 1-18:1(9Z)-2-lysophosphatidylethanolamine + Triacylglycerol (20:5(5Z,8Z,11Z,14Z,17Z)/20:5(5Z,8Z,11Z,14Z,17Z)/20:5(5Z,8Z,11Z,14Z,17Z)) | cytoplasm | 2.3.1.158 | 303064 | -
Phospholipid: diacylglycerol acyltransferase (20:5(5Z,8Z,11Z,14Z,17Z)/20:5(5Z,8Z,11Z,14Z,17Z)/20:5(5Z,8Z,11Z,14Z,17Z)) | 1,2-Diacyl-sn-glycerol(20:5(5Z,8Z,11Z,14Z,17Z)/20:5(5Z,8Z,11Z,14Z,17Z)) + Phosphatidylethanolamine(20:5(5Z,8Z,11Z,14Z,17Z)/20:5(5Z,8Z,11Z,14Z,17Z)) => 1-20:5(5Z,8Z,11Z,14Z,17Z)-2-lysophosphatidylethanolamine + Triacylglycerol (20:5(5Z,8Z,11Z,14Z,17Z)/20:5(5Z,8Z,11Z,14Z,17Z)/20:5(5Z,8Z,11Z,14Z,17Z)) | cytoplasm | 2.3.1.158 | 303064 | -
Phospholipid: diacylglycerol acyltransferase (20:5(5Z,8Z,11Z,14Z,17Z)/20:5(5Z,8Z,11Z,14Z,17Z)/20:5(5Z,8Z,11Z,14Z,17Z)) | 1,2-Diacyl-sn-glycerol(20:5(5Z,8Z,11Z,14Z,17Z)/20:5(5Z,8Z,11Z,14Z,17Z)) + Phosphatidylethanolamine(22:6(4Z,7Z,10Z,13Z,16Z,19Z)/20:5(5Z,8Z,11Z,14Z,17Z)) => 1-22:6(4Z,7Z,10Z,13Z,16Z,19Z)-2-lysophosphatidylethanolamine + Triacylglycerol (20:5(5Z,8Z,11Z,14Z,17Z)/20:5(5Z,8Z,11Z,14Z,17Z)/20:5(5Z,8Z,11Z,14Z,17Z)) | cytoplasm | 2.3.1.158 | 303064 | -
Phospholipid: diacylglycerol acyltransferase (20:5(5Z,8Z,11Z,14Z,17Z)/20:5(5Z,8Z,11Z,14Z,17Z)/20:5(5Z,8Z,11Z,14Z,17Z)) | 1,2-Diacyl-sn-glycerol(20:5(5Z,8Z,11Z,14Z,17Z)/20:5(5Z,8Z,11Z,14Z,17Z)) + Phosphatidylethanolamine(18:2(9Z,12Z)/20:5(5Z,8Z,11Z,14Z,17Z)) => 1-18:2(9Z,12Z)-2-lysophosphatidylethanolamine + Triacylglycerol (20:5(5Z,8Z,11Z,14Z,17Z)/20:5(5Z,8Z,11Z,14Z,17Z)/20:5(5Z,8Z,11Z,14Z,17Z)) | cytoplasm | 2.3.1.158 | 303064 | -
Acyl-ACP: diacylglycerol acyltransferase (16:1(9Z)/16:0/18:1(9Z)) | (9Z)-octadecenoyl-[acyl-carrier-protein] + 1,2-Diacyl-sn-glycerol(16:1(9Z)/16:0) => Acyl-carrier protein + Triacylglycerol (16:1(9Z)/16:0/18:1(9Z)) | chloroplast | 2.3.1.20 | 305413 | -
Acyl-ACP: diacylglycerol acyltransferase (16:1(9Z)/16:1(9Z)/16:0) | Palmitoy-[acyl-carrier protein] (C16:0) + 1,2-Diacyl-sn-glycerol(16:1(9Z)/16:1(9Z)) => Acyl-carrier protein + Triacylglycerol (16:1(9Z)/16:1(9Z)/16:0) | chloroplast | 2.3.1.20 | 305413 | -
Acyl-ACP: diacylglycerol acyltransferase (16:1(9Z)/16:1(9Z)/16:1(9Z)) | (9Z)-hexadecenoyl-[acyl-carrier protein] + 1,2-Diacyl-sn-glycerol(16:1(9Z)/16:1(9Z)) => Acyl-carrier protein + Triacylglycerol (16:1(9Z)/16:1(9Z)/16:1(9Z)) | chloroplast | 2.3.1.20 | 305413 | -
Acyl-ACP: diacylglycerol acyltransferase (16:1(9Z)/16:1(9Z)/18:1(9Z)) | (9Z)-octadecenoyl-[acyl-carrier-protein] + 1,2-Diacyl-sn-glycerol(16:1(9Z)/16:1(9Z)) => Acyl-carrier protein + Triacylglycerol (16:1(9Z)/16:1(9Z)/18:1(9Z)) | chloroplast | 2.3.1.20 | 305413 | -
Acyl-ACP: diacylglycerol acyltransferase (18:1(9Z)/16:0/16:0) | Palmitoy-[acyl-carrier protein] (C16:0) + 1,2-Diacyl-sn-glycerol(18:1(9Z)/16:0) => Acyl-carrier protein + Triacylglycerol (18:1(9Z)/16:0/16:0) | chloroplast | 2.3.1.20 | 305413 | -
Acyl-ACP: diacylglycerol acyltransferase (18:1(9Z)/16:0/16:1(9Z)) | (9Z)-hexadecenoyl-[acyl-carrier protein] + 1,2-Diacyl-sn-glycerol(18:1(9Z)/16:0) => Acyl-carrier protein + Triacylglycerol (18:1(9Z)/16:0/16:1(9Z)) | chloroplast | 2.3.1.20 | 305413 | -
Acyl-ACP: diacylglycerol acyltransferase (18:1(9Z)/16:1(9Z)/16:1(9Z)) | (9Z)-hexadecenoyl-[acyl-carrier protein] + 1,2-Diacyl-sn-glycerol(18:1(9Z)/16:1(9Z)) => Acyl-carrier protein + Triacylglycerol (18:1(9Z)/16:1(9Z)/16:1(9Z)) | chloroplast | 2.3.1.20 | 305413 | -
Acyl-ACP: diacylglycerol acyltransferase (18:1(9Z)/16:1(9Z)/18:1(9Z)) | (9Z)-octadecenoyl-[acyl-carrier-protein] + 1,2-Diacyl-sn-glycerol(18:1(9Z)/16:1(9Z)) => Acyl-carrier protein + Triacylglycerol (18:1(9Z)/16:1(9Z)/18:1(9Z)) | chloroplast | 2.3.1.20 | 305413 | -
Acyl-COA: diacylglycerol acyltransferase (16:1(9Z)/22:6(4Z,7Z,10Z,13Z,16Z,19Z)/16:4(6Z,9Z,12Z,15Z)) | 1,2-Diacyl-sn-glycerol(16:1(9Z)/22:6(4Z,7Z,10Z,13Z,16Z,19Z)) + (6Z,9Z,12Z,15Z)-hexadecatetraenoyl-CoA (C16:4) => CoA + Triacylglycerol (16:1(9Z)/22:6(4Z,7Z,10Z,13Z,16Z,19Z)/16:4(6Z,9Z,12Z,15Z)) | cytoplasm | 2.3.1.20 | 311361 | -
Acyl-COA: diacylglycerol acyltransferase (22:6(4Z,7Z,10Z,13Z,16Z,19Z)/20:5(5Z,8Z,11Z,14Z,17Z)/16:4(6Z,9Z,12Z,15Z)) | 1,2-Diacyl-sn-glycerol(22:6(4Z,7Z,10Z,13Z,16Z,19Z)/20:5(5Z,8Z,11Z,14Z,17Z)) + (6Z,9Z,12Z,15Z)-hexadecatetraenoyl-CoA (C16:4) => CoA + Triacylglycerol (22:6(4Z,7Z,10Z,13Z,16Z,19Z)/20:5(5Z,8Z,11Z,14Z,17Z)/16:4(6Z,9Z,12Z,15Z)) | cytoplasm | 2.3.1.20 | 311361 | -
Acyl-COA: diacylglycerol acyltransferase (14:0/20:5(5Z,8Z,11Z,14Z,17Z)/16:4(6Z,9Z,12Z,15Z)) | 1,2-Diacyl-sn-glycerol(14:0/20:5(5Z,8Z,11Z,14Z,17Z)) + (6Z,9Z,12Z,15Z)-hexadecatetraenoyl-CoA (C16:4) => CoA + Triacylglycerol (14:0/20:5(5Z,8Z,11Z,14Z,17Z)/16:4(6Z,9Z,12Z,15Z)) | cytoplasm | 2.3.1.20 | 311361 | -
Acyl-COA: diacylglycerol acyltransferase (16:1(9Z)/20:5(5Z,8Z,11Z,14Z,17Z)/16:4(6Z,9Z,12Z,15Z)) | 1,2-Diacyl-sn-glycerol(16:1(9Z)/20:5(5Z,8Z,11Z,14Z,17Z)) + (6Z,9Z,12Z,15Z)-hexadecatetraenoyl-CoA (C16:4) => CoA + Triacylglycerol (16:1(9Z)/20:5(5Z,8Z,11Z,14Z,17Z)/16:4(6Z,9Z,12Z,15Z)) | cytoplasm | 2.3.1.20 | 311361 | -
Acyl-COA: diacylglycerol acyltransferase (20:5(5Z,8Z,11Z,14Z,17Z)/20:5(5Z,8Z,11Z,14Z,17Z)/16:4(6Z,9Z,12Z,15Z)) | 1,2-Diacyl-sn-glycerol(20:5(5Z,8Z,11Z,14Z,17Z)/20:5(5Z,8Z,11Z,14Z,17Z)) + (6Z,9Z,12Z,15Z)-hexadecatetraenoyl-CoA (C16:4) => CoA + Triacylglycerol (20:5(5Z,8Z,11Z,14Z,17Z)/20:5(5Z,8Z,11Z,14Z,17Z)/16:4(6Z,9Z,12Z,15Z)) | cytoplasm | 2.3.1.20 | 311361 | -
Acyl-COA: diacylglycerol acyltransferase (16:1(9Z)/20:5(5Z,8Z,11Z,14Z,17Z)/16:3(6Z,9Z,12Z)) | (6Z,9Z,12Z)-hexadecatrienoyl-CoA (C16:3) + 1,2-Diacyl-sn-glycerol(16:1(9Z)/20:5(5Z,8Z,11Z,14Z,17Z)) => CoA + Triacylglycerol (16:1(9Z)/20:5(5Z,8Z,11Z,14Z,17Z)/16:3(6Z,9Z,12Z)) | cytoplasm | 2.3.1.20 | 311361 | -
Acyl-COA: diacylglycerol acyltransferase (20:5(5Z,8Z,11Z,14Z,17Z)/20:5(5Z,8Z,11Z,14Z,17Z)/16:3(6Z,9Z,12Z)) | (6Z,9Z,12Z)-hexadecatrienoyl-CoA (C16:3) + 1,2-Diacyl-sn-glycerol(20:5(5Z,8Z,11Z,14Z,17Z)/20:5(5Z,8Z,11Z,14Z,17Z)) => CoA + Triacylglycerol (20:5(5Z,8Z,11Z,14Z,17Z)/20:5(5Z,8Z,11Z,14Z,17Z)/16:3(6Z,9Z,12Z)) | cytoplasm | 2.3.1.20 | 311361 | -
Acyl-ACP: diacylglycerol acyltransferase (16:1(9Z)/16:0/16:0) | Palmitoy-[acyl-carrier protein] (C16:0) + 1,2-Diacyl-sn-glycerol(16:1(9Z)/16:0) => Acyl-carrier protein + Triacylglycerol (16:1(9Z)/16:0/16:0) | chloroplast | 2.3.1.20 | 305413 | -
Acyl-CoA: diacylglycerol acyltransferase (14:0/16:1(9Z)/16:1(9Z)) | (9Z)-hexadecenoyl-CoA + 1,2-Diacyl-sn-glycerol(14:0/16:1(9Z)) => CoA + Triacylglycerol (14:0/16:1(9Z)/16:1(9Z)) | cytoplasm | 2.3.1.20 | (311361) or (301003) or (309221) or (310980) | -
Acyl-CoA: diacylglycerol acyltransferase (14:0/16:1(9Z)/16:0) | Palmitoyl-CoA (C16:0) + 1,2-Diacyl-sn-glycerol(14:0/16:1(9Z)) => CoA + Triacylglycerol (14:0/16:1(9Z)/16:0) | cytoplasm | 2.3.1.20 | (311361) or (301003) or (309221) or (310980) | -
Acyl-CoA: diacylglycerol acyltransferase (16:1(9Z)/16:0/16:0) | Palmitoyl-CoA (C16:0) + 1,2-Diacyl-sn-glycerol(16:1(9Z)/16:0) => CoA + Triacylglycerol (16:1(9Z)/16:0/16:0) | cytoplasm | 2.3.1.20 | (311361) or (301003) or (309221) or (310980) | -
Acyl-CoA: diacylglycerol acyltransferase (16:1(9Z)/16:0/20:5(5Z,8Z,11Z,14Z,17Z)) | (5Z,8Z,11Z,14Z,17Z)-eicosapentaenoyl-CoA + 1,2-Diacyl-sn-glycerol(16:1(9Z)/16:0) => CoA + Triacylglycerol (16:1(9Z)/16:0/20:5(5Z,8Z,11Z,14Z,17Z)) | cytoplasm | 2.3.1.20 | (311361) or (301003) or (309221) or (310980) | -
Phospholipid: diacylglycerol acyltransferase (14:0/16:1(9Z)/16:1(9Z)) | 1,2-Diacyl-sn-glycerol(14:0/16:1(9Z)) + Phosphatidylcholine(14:0/16:1(9Z)) => 1-14:0-2-lysophosphatidylcholine + Triacylglycerol (14:0/16:1(9Z)/16:1(9Z)) | cytoplasm | 2.3.1.158 | 303064 | -
Phospholipid: diacylglycerol acyltransferase (14:0/16:1(9Z)/16:1(9Z)) | 1,2-Diacyl-sn-glycerol(14:0/16:1(9Z)) + Phosphatidylcholine(16:0/16:1(9Z)) => 1-16:0-2-lysophosphatidylcholine + Triacylglycerol (14:0/16:1(9Z)/16:1(9Z)) | cytoplasm | 2.3.1.158 | 303064 | -
Phospholipid: diacylglycerol acyltransferase (14:0/16:1(9Z)/16:1(9Z)) | 1,2-Diacyl-sn-glycerol(14:0/16:1(9Z)) + Phosphatidylcholine(16:1(9Z)/16:1(9Z)) => 1-16:1(9Z)-2-lysophosphatidylcholine + Triacylglycerol (14:0/16:1(9Z)/16:1(9Z)) | cytoplasm | 2.3.1.158 | 303064 | -
Phospholipid: diacylglycerol acyltransferase (14:0/16:1(9Z)/16:1(9Z)) | 1,2-Diacyl-sn-glycerol(14:0/16:1(9Z)) + Phosphatidylcholine(18:0/16:1(9Z)) => 1-18:0-2-lysophosphatidylcholine + Triacylglycerol (14:0/16:1(9Z)/16:1(9Z)) | cytoplasm | 2.3.1.158 | 303064 | -
Phospholipid: diacylglycerol acyltransferase (14:0/16:1(9Z)/16:1(9Z)) | 1,2-Diacyl-sn-glycerol(14:0/16:1(9Z)) + Phosphatidylcholine(18:1(9Z)/16:1(9Z)) => 1-18:1(9Z)-2-lysophosphatidylcholine + Triacylglycerol (14:0/16:1(9Z)/16:1(9Z)) | cytoplasm | 2.3.1.158 | 303064 | -
Phospholipid: diacylglycerol acyltransferase (14:0/16:1(9Z)/16:1(9Z)) | 1,2-Diacyl-sn-glycerol(14:0/16:1(9Z)) + Phosphatidylcholine(20:5(5Z,8Z,11Z,14Z,17Z)/16:1(9Z)) => 1-20:5(5Z,8Z,11Z,14Z,17Z)-2-lysophosphatidylcholine + Triacylglycerol (14:0/16:1(9Z)/16:1(9Z)) | cytoplasm | 2.3.1.158 | 303064 | -
Phospholipid: diacylglycerol acyltransferase (14:0/16:1(9Z)/16:1(9Z)) | 1,2-Diacyl-sn-glycerol(14:0/16:1(9Z)) + Phosphatidylcholine(22:6(4Z,7Z,10Z,13Z,16Z,19Z)/16:1(9Z)) => 1-22:6(4Z,7Z,10Z,13Z,16Z,19Z)-2-lysophosphatidylcholine + Triacylglycerol (14:0/16:1(9Z)/16:1(9Z)) | cytoplasm | 2.3.1.158 | 303064 | -
Phospholipid: diacylglycerol acyltransferase (14:0/16:1(9Z)/16:1(9Z)) | 1,2-Diacyl-sn-glycerol(14:0/16:1(9Z)) + Phosphatidylcholine(18:2(9Z,12Z)/16:1(9Z)) => 1-18:2(9Z,12Z)-2-lysophosphatidylcholine + Triacylglycerol (14:0/16:1(9Z)/16:1(9Z)) | cytoplasm | 2.3.1.158 | 303064 | -
Phospholipid: diacylglycerol acyltransferase (14:0/16:1(9Z)/16:1(9Z)) | 1,2-Diacyl-sn-glycerol(14:0/16:1(9Z)) + Phosphatidylethanolamine(14:0/16:1(9Z)) => 1-14:0-2-lysophosphatidylethanolamine + Triacylglycerol (14:0/16:1(9Z)/16:1(9Z)) | cytoplasm | 2.3.1.158 | 303064 | -
Phospholipid: diacylglycerol acyltransferase (14:0/16:1(9Z)/16:1(9Z)) | 1,2-Diacyl-sn-glycerol(14:0/16:1(9Z)) + Phosphatidylethanolamine(16:0/16:1(9Z)) => 1-16:0-2-lysophosphatidylethanolamine + Triacylglycerol (14:0/16:1(9Z)/16:1(9Z)) | cytoplasm | 2.3.1.158 | 303064 | -
Phospholipid: diacylglycerol acyltransferase (14:0/16:1(9Z)/16:1(9Z)) | 1,2-Diacyl-sn-glycerol(14:0/16:1(9Z)) + Phosphatidylethanolamine(16:1(9Z)/16:1(9Z)) => 1-16:1(9Z)-2-lysophosphatidylethanolamine + Triacylglycerol (14:0/16:1(9Z)/16:1(9Z)) | cytoplasm | 2.3.1.158 | 303064 | -
Phospholipid: diacylglycerol acyltransferase (14:0/16:1(9Z)/16:1(9Z)) | 1,2-Diacyl-sn-glycerol(14:0/16:1(9Z)) + Phosphatidylethanolamine(18:0/16:1(9Z)) => 1-18:0-2-lysophosphatidylethanolamine + Triacylglycerol (14:0/16:1(9Z)/16:1(9Z)) | cytoplasm | 2.3.1.158 | 303064 | -
Phospholipid: diacylglycerol acyltransferase (14:0/16:1(9Z)/16:1(9Z)) | 1,2-Diacyl-sn-glycerol(14:0/16:1(9Z)) + Phosphatidylethanolamine(18:1(9Z)/16:1(9Z)) => 1-18:1(9Z)-2-lysophosphatidylethanolamine + Triacylglycerol (14:0/16:1(9Z)/16:1(9Z)) | cytoplasm | 2.3.1.158 | 303064 | -
Phospholipid: diacylglycerol acyltransferase (14:0/16:1(9Z)/16:1(9Z)) | 1,2-Diacyl-sn-glycerol(14:0/16:1(9Z)) + Phosphatidylethanolamine(20:5(5Z,8Z,11Z,14Z,17Z)/16:1(9Z)) => 1-20:5(5Z,8Z,11Z,14Z,17Z)-2-lysophosphatidylethanolamine + Triacylglycerol (14:0/16:1(9Z)/16:1(9Z)) | cytoplasm | 2.3.1.158 | 303064 | -
Phospholipid: diacylglycerol acyltransferase (14:0/16:1(9Z)/16:1(9Z)) | 1,2-Diacyl-sn-glycerol(14:0/16:1(9Z)) + Phosphatidylethanolamine(22:6(4Z,7Z,10Z,13Z,16Z,19Z)/16:1(9Z)) => 1-22:6(4Z,7Z,10Z,13Z,16Z,19Z)-2-lysophosphatidylethanolamine + Triacylglycerol (14:0/16:1(9Z)/16:1(9Z)) | cytoplasm | 2.3.1.158 | 303064 | -
Phospholipid: diacylglycerol acyltransferase (14:0/16:1(9Z)/16:1(9Z)) | 1,2-Diacyl-sn-glycerol(14:0/16:1(9Z)) + Phosphatidylethanolamine(18:2(9Z,12Z)/16:1(9Z)) => 1-18:2(9Z,12Z)-2-lysophosphatidylethanolamine + Triacylglycerol (14:0/16:1(9Z)/16:1(9Z)) | cytoplasm | 2.3.1.158 | 303064 | -
Phospholipid: diacylglycerol acyltransferase (14:0/16:1(9Z)/16:0) | 1,2-Diacyl-sn-glycerol(14:0/16:1(9Z)) + Phosphatidylcholine(14:0/16:0) => 1-14:0-2-lysophosphatidylcholine + Triacylglycerol (14:0/16:1(9Z)/16:0) | cytoplasm | 2.3.1.158 | 303064 | -
Phospholipid: diacylglycerol acyltransferase (14:0/16:1(9Z)/16:0) | 1,2-Diacyl-sn-glycerol(14:0/16:1(9Z)) + Phosphatidylcholine(16:0/16:0) => 1-16:0-2-lysophosphatidylcholine + Triacylglycerol (14:0/16:1(9Z)/16:0) | cytoplasm | 2.3.1.158 | 303064 | -
Phospholipid: diacylglycerol acyltransferase (14:0/16:1(9Z)/16:0) | 1,2-Diacyl-sn-glycerol(14:0/16:1(9Z)) + Phosphatidylcholine(16:1(9Z)/16:0) => 1-16:1(9Z)-2-lysophosphatidylcholine + Triacylglycerol (14:0/16:1(9Z)/16:0) | cytoplasm | 2.3.1.158 | 303064 | -
Phospholipid: diacylglycerol acyltransferase (14:0/16:1(9Z)/16:0) | 1,2-Diacyl-sn-glycerol(14:0/16:1(9Z)) + Phosphatidylcholine(18:0/16:0) => 1-18:0-2-lysophosphatidylcholine + Triacylglycerol (14:0/16:1(9Z)/16:0) | cytoplasm | 2.3.1.158 | 303064 | -
Phospholipid: diacylglycerol acyltransferase (14:0/16:1(9Z)/16:0) | 1,2-Diacyl-sn-glycerol(14:0/16:1(9Z)) + Phosphatidylcholine(18:1(9Z)/16:0) => 1-18:1(9Z)-2-lysophosphatidylcholine + Triacylglycerol (14:0/16:1(9Z)/16:0) | cytoplasm | 2.3.1.158 | 303064 | -
Phospholipid: diacylglycerol acyltransferase (14:0/16:1(9Z)/16:0) | 1,2-Diacyl-sn-glycerol(14:0/16:1(9Z)) + Phosphatidylcholine(20:5(5Z,8Z,11Z,14Z,17Z)/16:0) => 1-20:5(5Z,8Z,11Z,14Z,17Z)-2-lysophosphatidylcholine + Triacylglycerol (14:0/16:1(9Z)/16:0) | cytoplasm | 2.3.1.158 | 303064 | -
Phospholipid: diacylglycerol acyltransferase (14:0/16:1(9Z)/16:0) | 1,2-Diacyl-sn-glycerol(14:0/16:1(9Z)) + Phosphatidylcholine(22:6(4Z,7Z,10Z,13Z,16Z,19Z)/16:0) => 1-22:6(4Z,7Z,10Z,13Z,16Z,19Z)-2-lysophosphatidylcholine + Triacylglycerol (14:0/16:1(9Z)/16:0) | cytoplasm | 2.3.1.158 | 303064 | -
Phospholipid: diacylglycerol acyltransferase (14:0/16:1(9Z)/16:0) | 1,2-Diacyl-sn-glycerol(14:0/16:1(9Z)) + Phosphatidylcholine(18:2(9Z,12Z)/16:0) => 1-18:2(9Z,12Z)-2-lysophosphatidylcholine + Triacylglycerol (14:0/16:1(9Z)/16:0) | cytoplasm | 2.3.1.158 | 303064 | -
Phospholipid: diacylglycerol acyltransferase (14:0/16:1(9Z)/16:0) | 1,2-Diacyl-sn-glycerol(14:0/16:1(9Z)) + Phosphatidylethanolamine(14:0/16:0) => 1-14:0-2-lysophosphatidylethanolamine + Triacylglycerol (14:0/16:1(9Z)/16:0) | cytoplasm | 2.3.1.158 | 303064 | -
Phospholipid: diacylglycerol acyltransferase (14:0/16:1(9Z)/16:0) | 1,2-Diacyl-sn-glycerol(14:0/16:1(9Z)) + Phosphatidylethanolamine(16:0/16:0) => 1-16:0-2-lysophosphatidylethanolamine + Triacylglycerol (14:0/16:1(9Z)/16:0) | cytoplasm | 2.3.1.158 | 303064 | -
Phospholipid: diacylglycerol acyltransferase (14:0/16:1(9Z)/16:0) | 1,2-Diacyl-sn-glycerol(14:0/16:1(9Z)) + Phosphatidylethanolamine(16:1(9Z)/16:0) => 1-16:1(9Z)-2-lysophosphatidylethanolamine + Triacylglycerol (14:0/16:1(9Z)/16:0) | cytoplasm | 2.3.1.158 | 303064 | -
Phospholipid: diacylglycerol acyltransferase (14:0/16:1(9Z)/16:0) | 1,2-Diacyl-sn-glycerol(14:0/16:1(9Z)) + Phosphatidylethanolamine(18:0/16:0) => 1-18:0-2-lysophosphatidylethanolamine + Triacylglycerol (14:0/16:1(9Z)/16:0) | cytoplasm | 2.3.1.158 | 303064 | -
Phospholipid: diacylglycerol acyltransferase (14:0/16:1(9Z)/16:0) | 1,2-Diacyl-sn-glycerol(14:0/16:1(9Z)) + Phosphatidylethanolamine(18:1(9Z)/16:0) => 1-18:1(9Z)-2-lysophosphatidylethanolamine + Triacylglycerol (14:0/16:1(9Z)/16:0) | cytoplasm | 2.3.1.158 | 303064 | -
Phospholipid: diacylglycerol acyltransferase (14:0/16:1(9Z)/16:0) | 1,2-Diacyl-sn-glycerol(14:0/16:1(9Z)) + Phosphatidylethanolamine(20:5(5Z,8Z,11Z,14Z,17Z)/16:0) => 1-20:5(5Z,8Z,11Z,14Z,17Z)-2-lysophosphatidylethanolamine + Triacylglycerol (14:0/16:1(9Z)/16:0) | cytoplasm | 2.3.1.158 | 303064 | -
Phospholipid: diacylglycerol acyltransferase (14:0/16:1(9Z)/16:0) | 1,2-Diacyl-sn-glycerol(14:0/16:1(9Z)) + Phosphatidylethanolamine(22:6(4Z,7Z,10Z,13Z,16Z,19Z)/16:0) => 1-22:6(4Z,7Z,10Z,13Z,16Z,19Z)-2-lysophosphatidylethanolamine + Triacylglycerol (14:0/16:1(9Z)/16:0) | cytoplasm | 2.3.1.158 | 303064 | -
Phospholipid: diacylglycerol acyltransferase (14:0/16:1(9Z)/16:0) | 1,2-Diacyl-sn-glycerol(14:0/16:1(9Z)) + Phosphatidylethanolamine(18:2(9Z,12Z)/16:0) => 1-18:2(9Z,12Z)-2-lysophosphatidylethanolamine + Triacylglycerol (14:0/16:1(9Z)/16:0) | cytoplasm | 2.3.1.158 | 303064 | -
Phospholipid: diacylglycerol acyltransferase (16:1(9Z)/16:0/16:0) | 1,2-Diacyl-sn-glycerol(16:1(9Z)/16:0) + Phosphatidylcholine(14:0/16:0) => 1-14:0-2-lysophosphatidylcholine + Triacylglycerol (16:1(9Z)/16:0/16:0) | cytoplasm | 2.3.1.158 | 303064 | -
Phospholipid: diacylglycerol acyltransferase (16:1(9Z)/16:0/16:0) | 1,2-Diacyl-sn-glycerol(16:1(9Z)/16:0) + Phosphatidylcholine(16:0/16:0) => 1-16:0-2-lysophosphatidylcholine + Triacylglycerol (16:1(9Z)/16:0/16:0) | cytoplasm | 2.3.1.158 | 303064 | -
Phospholipid: diacylglycerol acyltransferase (16:1(9Z)/16:0/16:0) | 1,2-Diacyl-sn-glycerol(16:1(9Z)/16:0) + Phosphatidylcholine(16:1(9Z)/16:0) => 1-16:1(9Z)-2-lysophosphatidylcholine + Triacylglycerol (16:1(9Z)/16:0/16:0) | cytoplasm | 2.3.1.158 | 303064 | -
Phospholipid: diacylglycerol acyltransferase (16:1(9Z)/16:0/16:0) | 1,2-Diacyl-sn-glycerol(16:1(9Z)/16:0) + Phosphatidylcholine(18:0/16:0) => 1-18:0-2-lysophosphatidylcholine + Triacylglycerol (16:1(9Z)/16:0/16:0) | cytoplasm | 2.3.1.158 | 303064 | -
Phospholipid: diacylglycerol acyltransferase (16:1(9Z)/16:0/16:0) | 1,2-Diacyl-sn-glycerol(16:1(9Z)/16:0) + Phosphatidylcholine(18:1(9Z)/16:0) => 1-18:1(9Z)-2-lysophosphatidylcholine + Triacylglycerol (16:1(9Z)/16:0/16:0) | cytoplasm | 2.3.1.158 | 303064 | -
Phospholipid: diacylglycerol acyltransferase (16:1(9Z)/16:0/16:0) | 1,2-Diacyl-sn-glycerol(16:1(9Z)/16:0) + Phosphatidylcholine(20:5(5Z,8Z,11Z,14Z,17Z)/16:0) => 1-20:5(5Z,8Z,11Z,14Z,17Z)-2-lysophosphatidylcholine + Triacylglycerol (16:1(9Z)/16:0/16:0) | cytoplasm | 2.3.1.158 | 303064 | -
Phospholipid: diacylglycerol acyltransferase (16:1(9Z)/16:0/16:0) | 1,2-Diacyl-sn-glycerol(16:1(9Z)/16:0) + Phosphatidylcholine(22:6(4Z,7Z,10Z,13Z,16Z,19Z)/16:0) => 1-22:6(4Z,7Z,10Z,13Z,16Z,19Z)-2-lysophosphatidylcholine + Triacylglycerol (16:1(9Z)/16:0/16:0) | cytoplasm | 2.3.1.158 | 303064 | -
Phospholipid: diacylglycerol acyltransferase (16:1(9Z)/16:0/16:0) | 1,2-Diacyl-sn-glycerol(16:1(9Z)/16:0) + Phosphatidylcholine(18:2(9Z,12Z)/16:0) => 1-18:2(9Z,12Z)-2-lysophosphatidylcholine + Triacylglycerol (16:1(9Z)/16:0/16:0) | cytoplasm | 2.3.1.158 | 303064 | -
Phospholipid: diacylglycerol acyltransferase (16:1(9Z)/16:0/16:0) | 1,2-Diacyl-sn-glycerol(16:1(9Z)/16:0) + Phosphatidylethanolamine(14:0/16:0) => 1-14:0-2-lysophosphatidylethanolamine + Triacylglycerol (16:1(9Z)/16:0/16:0) | cytoplasm | 2.3.1.158 | 303064 | -
Phospholipid: diacylglycerol acyltransferase (16:1(9Z)/16:0/16:0) | 1,2-Diacyl-sn-glycerol(16:1(9Z)/16:0) + Phosphatidylethanolamine(16:0/16:0) => 1-16:0-2-lysophosphatidylethanolamine + Triacylglycerol (16:1(9Z)/16:0/16:0) | cytoplasm | 2.3.1.158 | 303064 | -
Phospholipid: diacylglycerol acyltransferase (16:1(9Z)/16:0/16:0) | 1,2-Diacyl-sn-glycerol(16:1(9Z)/16:0) + Phosphatidylethanolamine(16:1(9Z)/16:0) => 1-16:1(9Z)-2-lysophosphatidylethanolamine + Triacylglycerol (16:1(9Z)/16:0/16:0) | cytoplasm | 2.3.1.158 | 303064 | -
Phospholipid: diacylglycerol acyltransferase (16:1(9Z)/16:0/16:0) | 1,2-Diacyl-sn-glycerol(16:1(9Z)/16:0) + Phosphatidylethanolamine(18:0/16:0) => 1-18:0-2-lysophosphatidylethanolamine + Triacylglycerol (16:1(9Z)/16:0/16:0) | cytoplasm | 2.3.1.158 | 303064 | -
Phospholipid: diacylglycerol acyltransferase (16:1(9Z)/16:0/16:0) | 1,2-Diacyl-sn-glycerol(16:1(9Z)/16:0) + Phosphatidylethanolamine(18:1(9Z)/16:0) => 1-18:1(9Z)-2-lysophosphatidylethanolamine + Triacylglycerol (16:1(9Z)/16:0/16:0) | cytoplasm | 2.3.1.158 | 303064 | -
Phospholipid: diacylglycerol acyltransferase (16:1(9Z)/16:0/16:0) | 1,2-Diacyl-sn-glycerol(16:1(9Z)/16:0) + Phosphatidylethanolamine(20:5(5Z,8Z,11Z,14Z,17Z)/16:0) => 1-20:5(5Z,8Z,11Z,14Z,17Z)-2-lysophosphatidylethanolamine + Triacylglycerol (16:1(9Z)/16:0/16:0) | cytoplasm | 2.3.1.158 | 303064 | -
Phospholipid: diacylglycerol acyltransferase (16:1(9Z)/16:0/16:0) | 1,2-Diacyl-sn-glycerol(16:1(9Z)/16:0) + Phosphatidylethanolamine(22:6(4Z,7Z,10Z,13Z,16Z,19Z)/16:0) => 1-22:6(4Z,7Z,10Z,13Z,16Z,19Z)-2-lysophosphatidylethanolamine + Triacylglycerol (16:1(9Z)/16:0/16:0) | cytoplasm | 2.3.1.158 | 303064 | -
Phospholipid: diacylglycerol acyltransferase (16:1(9Z)/16:0/16:0) | 1,2-Diacyl-sn-glycerol(16:1(9Z)/16:0) + Phosphatidylethanolamine(18:2(9Z,12Z)/16:0) => 1-18:2(9Z,12Z)-2-lysophosphatidylethanolamine + Triacylglycerol (16:1(9Z)/16:0/16:0) | cytoplasm | 2.3.1.158 | 303064 | -
Phospholipid: diacylglycerol acyltransferase (16:1(9Z)/16:0/20:5(5Z,8Z,11Z,14Z,17Z)) | 1,2-Diacyl-sn-glycerol(16:1(9Z)/16:0) + Phosphatidylcholine(14:0/20:5(5Z,8Z,11Z,14Z,17Z)) => 1-14:0-2-lysophosphatidylcholine + Triacylglycerol (16:1(9Z)/16:0/20:5(5Z,8Z,11Z,14Z,17Z)) | cytoplasm | 2.3.1.158 | 303064 | -
Phospholipid: diacylglycerol acyltransferase (16:1(9Z)/16:0/20:5(5Z,8Z,11Z,14Z,17Z)) | 1,2-Diacyl-sn-glycerol(16:1(9Z)/16:0) + Phosphatidylcholine(16:0/20:5(5Z,8Z,11Z,14Z,17Z)) => 1-16:0-2-lysophosphatidylcholine + Triacylglycerol (16:1(9Z)/16:0/20:5(5Z,8Z,11Z,14Z,17Z)) | cytoplasm | 2.3.1.158 | 303064 | -
Phospholipid: diacylglycerol acyltransferase (16:1(9Z)/16:0/20:5(5Z,8Z,11Z,14Z,17Z)) | 1,2-Diacyl-sn-glycerol(16:1(9Z)/16:0) + Phosphatidylcholine(16:1(9Z)/20:5(5Z,8Z,11Z,14Z,17Z)) => 1-16:1(9Z)-2-lysophosphatidylcholine + Triacylglycerol (16:1(9Z)/16:0/20:5(5Z,8Z,11Z,14Z,17Z)) | cytoplasm | 2.3.1.158 | 303064 | -
Phospholipid: diacylglycerol acyltransferase (16:1(9Z)/16:0/20:5(5Z,8Z,11Z,14Z,17Z)) | 1,2-Diacyl-sn-glycerol(16:1(9Z)/16:0) + Phosphatidylcholine(18:0/20:5(5Z,8Z,11Z,14Z,17Z)) => 1-18:0-2-lysophosphatidylcholine + Triacylglycerol (16:1(9Z)/16:0/20:5(5Z,8Z,11Z,14Z,17Z)) | cytoplasm | 2.3.1.158 | 303064 | -
Phospholipid: diacylglycerol acyltransferase (16:1(9Z)/16:0/20:5(5Z,8Z,11Z,14Z,17Z)) | 1,2-Diacyl-sn-glycerol(16:1(9Z)/16:0) + Phosphatidylcholine(18:1(9Z)/20:5(5Z,8Z,11Z,14Z,17Z)) => 1-18:1(9Z)-2-lysophosphatidylcholine + Triacylglycerol (16:1(9Z)/16:0/20:5(5Z,8Z,11Z,14Z,17Z)) | cytoplasm | 2.3.1.158 | 303064 | -
Phospholipid: diacylglycerol acyltransferase (16:1(9Z)/16:0/20:5(5Z,8Z,11Z,14Z,17Z)) | 1,2-Diacyl-sn-glycerol(16:1(9Z)/16:0) + Phosphatidylcholine(20:5(5Z,8Z,11Z,14Z,17Z)/20:5(5Z,8Z,11Z,14Z,17Z)) => 1-20:5(5Z,8Z,11Z,14Z,17Z)-2-lysophosphatidylcholine + Triacylglycerol (16:1(9Z)/16:0/20:5(5Z,8Z,11Z,14Z,17Z)) | cytoplasm | 2.3.1.158 | 303064 | -
Phospholipid: diacylglycerol acyltransferase (16:1(9Z)/16:0/20:5(5Z,8Z,11Z,14Z,17Z)) | 1,2-Diacyl-sn-glycerol(16:1(9Z)/16:0) + Phosphatidylcholine(22:6(4Z,7Z,10Z,13Z,16Z,19Z)/20:5(5Z,8Z,11Z,14Z,17Z)) => 1-22:6(4Z,7Z,10Z,13Z,16Z,19Z)-2-lysophosphatidylcholine + Triacylglycerol (16:1(9Z)/16:0/20:5(5Z,8Z,11Z,14Z,17Z)) | cytoplasm | 2.3.1.158 | 303064 | -
Phospholipid: diacylglycerol acyltransferase (16:1(9Z)/16:0/20:5(5Z,8Z,11Z,14Z,17Z)) | 1,2-Diacyl-sn-glycerol(16:1(9Z)/16:0) + Phosphatidylcholine(18:2(9Z,12Z)/20:5(5Z,8Z,11Z,14Z,17Z)) => 1-18:2(9Z,12Z)-2-lysophosphatidylcholine + Triacylglycerol (16:1(9Z)/16:0/20:5(5Z,8Z,11Z,14Z,17Z)) | cytoplasm | 2.3.1.158 | 303064 | -
Phospholipid: diacylglycerol acyltransferase (16:1(9Z)/16:0/20:5(5Z,8Z,11Z,14Z,17Z)) | 1,2-Diacyl-sn-glycerol(16:1(9Z)/16:0) + Phosphatidylethanolamine(14:0/20:5(5Z,8Z,11Z,14Z,17Z)) => 1-14:0-2-lysophosphatidylethanolamine + Triacylglycerol (16:1(9Z)/16:0/20:5(5Z,8Z,11Z,14Z,17Z)) | cytoplasm | 2.3.1.158 | 303064 | -
Phospholipid: diacylglycerol acyltransferase (16:1(9Z)/16:0/20:5(5Z,8Z,11Z,14Z,17Z)) | 1,2-Diacyl-sn-glycerol(16:1(9Z)/16:0) + Phosphatidylethanolamine(16:0/20:5(5Z,8Z,11Z,14Z,17Z)) => 1-16:0-2-lysophosphatidylethanolamine + Triacylglycerol (16:1(9Z)/16:0/20:5(5Z,8Z,11Z,14Z,17Z)) | cytoplasm | 2.3.1.158 | 303064 | -
Phospholipid: diacylglycerol acyltransferase (16:1(9Z)/16:0/20:5(5Z,8Z,11Z,14Z,17Z)) | 1,2-Diacyl-sn-glycerol(16:1(9Z)/16:0) + Phosphatidylethanolamine(16:1(9Z)/20:5(5Z,8Z,11Z,14Z,17Z)) => 1-16:1(9Z)-2-lysophosphatidylethanolamine + Triacylglycerol (16:1(9Z)/16:0/20:5(5Z,8Z,11Z,14Z,17Z)) | cytoplasm | 2.3.1.158 | 303064 | -
Phospholipid: diacylglycerol acyltransferase (16:1(9Z)/16:0/20:5(5Z,8Z,11Z,14Z,17Z)) | 1,2-Diacyl-sn-glycerol(16:1(9Z)/16:0) + Phosphatidylethanolamine(18:0/20:5(5Z,8Z,11Z,14Z,17Z)) => 1-18:0-2-lysophosphatidylethanolamine + Triacylglycerol (16:1(9Z)/16:0/20:5(5Z,8Z,11Z,14Z,17Z)) | cytoplasm | 2.3.1.158 | 303064 | -
Phospholipid: diacylglycerol acyltransferase (16:1(9Z)/16:0/20:5(5Z,8Z,11Z,14Z,17Z)) | 1,2-Diacyl-sn-glycerol(16:1(9Z)/16:0) + Phosphatidylethanolamine(18:1(9Z)/20:5(5Z,8Z,11Z,14Z,17Z)) => 1-18:1(9Z)-2-lysophosphatidylethanolamine + Triacylglycerol (16:1(9Z)/16:0/20:5(5Z,8Z,11Z,14Z,17Z)) | cytoplasm | 2.3.1.158 | 303064 | -
Phospholipid: diacylglycerol acyltransferase (16:1(9Z)/16:0/20:5(5Z,8Z,11Z,14Z,17Z)) | 1,2-Diacyl-sn-glycerol(16:1(9Z)/16:0) + Phosphatidylethanolamine(20:5(5Z,8Z,11Z,14Z,17Z)/20:5(5Z,8Z,11Z,14Z,17Z)) => 1-20:5(5Z,8Z,11Z,14Z,17Z)-2-lysophosphatidylethanolamine + Triacylglycerol (16:1(9Z)/16:0/20:5(5Z,8Z,11Z,14Z,17Z)) | cytoplasm | 2.3.1.158 | 303064 | -
Phospholipid: diacylglycerol acyltransferase (16:1(9Z)/16:0/20:5(5Z,8Z,11Z,14Z,17Z)) | 1,2-Diacyl-sn-glycerol(16:1(9Z)/16:0) + Phosphatidylethanolamine(22:6(4Z,7Z,10Z,13Z,16Z,19Z)/20:5(5Z,8Z,11Z,14Z,17Z)) => 1-22:6(4Z,7Z,10Z,13Z,16Z,19Z)-2-lysophosphatidylethanolamine + Triacylglycerol (16:1(9Z)/16:0/20:5(5Z,8Z,11Z,14Z,17Z)) | cytoplasm | 2.3.1.158 | 303064 | -
Phospholipid: diacylglycerol acyltransferase (16:1(9Z)/16:0/20:5(5Z,8Z,11Z,14Z,17Z)) | 1,2-Diacyl-sn-glycerol(16:1(9Z)/16:0) + Phosphatidylethanolamine(18:2(9Z,12Z)/20:5(5Z,8Z,11Z,14Z,17Z)) => 1-18:2(9Z,12Z)-2-lysophosphatidylethanolamine + Triacylglycerol (16:1(9Z)/16:0/20:5(5Z,8Z,11Z,14Z,17Z)) | cytoplasm | 2.3.1.158 | 303064 | -

Subsystem: Triacylglycerol biosynthesis